Pyruvate metabolism in Oligella urethralis
Subsystem of 90245.4 (emmamglass/PATHGENN), a genome-scale metabolic model of Oligella urethralis. It holds 11 reactions and 18 genes.
The model file names no subsystems; reactions are grouped by the subsystem or pathway that their identifiers have in BiGG, VMH, KEGG or MetaCyc, so a group may be only a fragment of its pathway.
Gene identifiers with a prefix, such as srg:XF24_00487, appear to be sequence matches in KEGG and can belong to other species.

- (R)-S-Lactoylglutathione + H2O <=> D-Lactate + GSH + H+ in the cytosol. Glyoxalase Ii (EC 3.1.2.6), encoded by srg:XF24_00487 or our:CEQ07_02445 or aca:ACP_1943 or hmr:Hipma_1269.
- (R)-S-Lactoylglutathione <=> 2-Oxopropanal + GSH in the cytosol. (R)-S-Lactoylglutathione methylglyoxal-lyase (isomerizing) (EC 4.4.1.5), encoded by our:CEQ07_03060 or our:CEQ07_08205.
- L-Lactate + 2 Cytochrome c3+ <=> Pyruvate + 2 H+ + 2 Cytochrome c2+ in the cytosol. L-Lactate Dehydrogenase (Ferricytochrome) (EC 1.1.2.3), encoded by our:CEQ07_11765 or our:CEQ07_06155 or spiu:SPICUR_03650.
- NADP + L-Malate <=> NADPH + CO2 + Pyruvate in the cytosol. Malate Dehydrogenase (Oxaloacetate Decarboxylating) (Nadp+) (EC 1.1.1.40), encoded by our:CEQ07_02750 or our:CEQ07_02650.
- H2O + ATP + Pyruvate => Phosphate + AMP + Phosphoenolpyruvate + 3 H+ in the cytosol. ATP:pyruvate, water phosphotransferase (EC 2.7.9.2), encoded by our:CEQ07_05865.
- H2O + CO2 + Phosphoenolpyruvate <=> Phosphate + Oxaloacetate + H+ in the cytosol. Phosphoenolpyruvate Carboxylase (EC 4.1.1.31), encoded by our:CEQ07_00930.
- FAD + L-Malate <=> Oxaloacetate + FADH2 in the cytosol. (S)-Malate:(acceptor) oxidoreductase (EC 1.1.5.4), encoded by acti:UA75_05545 or acad:UA74_05540.
- H2O + Acetyl-CoA + Glyoxalate => CoA + H+ + L-Malate in the cytosol. Malate Synthase (EC 2.3.3.9, 4.1.3.2), encoded by our:CEQ07_07360.
- H2O + Acetyl-CoA => CoA + Acetate + H+ in the cytosol. Acetyl-CoA hydrolase (EC 3.1.2.1), encoded by aex:Astex_0115.
- ATP + Acetate => Acetyl adenylate + PPi in the cytosol. ATP:acetate adenylyltransferase (EC 6.2.1.1), encoded by our:CEQ07_07060.
- CoA + Acetyl adenylate <=> AMP + Acetyl-CoA + H+ in the cytosol. Acetyl Adenylate:Coa Acetyltransferase (EC 6.2.1.1), encoded by our:CEQ07_07060.

Genes: our:CEQ07_02750, our:CEQ07_02650, srg:XF24_00487, our:CEQ07_02445, aca:ACP_1943, hmr:Hipma_1269, our:CEQ07_03060, our:CEQ07_08205, our:CEQ07_11765, our:CEQ07_06155, spiu:SPICUR_03650, our:CEQ07_07360, our:CEQ07_05865, acti:UA75_05545, acad:UA74_05540, aex:Astex_0115, our:CEQ07_00930, our:CEQ07_07060